386585.154 (emmamglass/ProbioticsAndWomensHealth): Sulfur metabolism
Organism: Escherichia coli O157:H7 str. Sakai
9 reactions and 27 genes.
The model file names no subsystems; reactions are grouped by the subsystem or pathway that their identifiers have in BiGG, VMH, KEGG or MetaCyc, so a group may be only a fragment of its pathway.
The model names genes by KEGG entries, such as ece:Z3783. These are probably homologs, not this organism's own genes.

reaction | equation | compartment | EC | gene rule | PMID
rxn16343_c: dimethyl sulfide:menaquinone oxidoreductase | Methyl sulfide + mql7 + H2O ⇌ DMSO + Menaquinol | cytosol | 1.8.5.3 | ece:Z3783 or opo:DSM2777_13475 or vfi:VF_A0082 or ecs:ECs3384 or ecs:ECs0979 or ece:Z1242 or lpil:LIP_0297 or sfw:WN53_17735 or ece:Z1241 or ecs:ECs3383 or lri:NCTC12151_02829 or ecp:ECP_0909 | -
rxn33736_c: Phosphoadenylyl-Sulfate Reductase (Thioredoxin) | 3-phosphoadenylylsulfate + trdrd ⇌ Adenosine 3-5-bisphosphate + Sulfite + H+ + trdox | cytosol | 1.8.4.8 | xce:Xcel_3393 or ece:Z4072 or vmo:VMUT_1069 | -
rxn32796_c: Sulfite Reductase (Ferredoxin) | 6 Reducedferredoxin + 6 H+ + Sulfite ⇌ 6 Oxidizedferredoxin + 3 H2O + H2S | cytosol | 1.8.7.1 | pmx:PERMA_0517 or ppn:Palpr_1617 | -
rxn01416_c: thiosulfate:cyanide sulfurtranserase | HCN + H2S2O3 ⇌ Thiocyanate + H+ + Sulfite | cytosol | 2.8.1.1 | ecs:ECs4268 or ecs:ECs3387 or frc:KX01_414 or ipo:Ilyop_2771 | -
rxn07204_c: alkanesulfonate, reduced-FMN:oxygen oxidoreductase | Alkanesulfonate + FMNH2 + O2 ⇌ RCHO + H2O + FMN + Sulfite | cytosol | 1.14.14.5 | ecs:ECs1020 or ecs:ECs1018 or pam:PANA_1376 | -
rxn32966_c: Sulfite oxidase | H2O + O2 + Sulfite → H2O2 + Sulfate + H+ | cytosol | 1.8.3.1 | bced:DM42_6469 | -
rxn33222_c: 3'-Phospho-5'-Adenylyl Sulfate 3'-Phosphohydrolase | H2O + 3-phosphoadenylylsulfate → Phosphate + APS | cytosol | 3.1.3.7 | ece:Z5825 | -
rxn04961_c: thiosulfate:6-decylubiquinone oxidoreductase | Decylubiquinone + 2 H2S2O3 ⇌ Decylubiquinol + Tetrathionate | cytosol | 1.8.5.2 | clg:Calag_1231 | -
rxn00949_c: L-Homocysteine Hydrogen-Sulfide-Lyase (Deaminating; 2-Oxobutanoate-Forming) | H2O + Homocysteine → NH3 + H+ + 2-Oxobutyrate + H2S | cytosol | 4.4.1.2 | - | -